Glucosinolate biosynthesis in Pseudomonas fluorescens F113
Subsystem of Path2Models BMID000000141042, a genome-scale metabolic model of Pseudomonas fluorescens F113. It holds 3 reactions and 4 genes.
The model assigns no subsystems; reactions are grouped by the KEGG pathway of their KEGG reaction, so a group may be only a fragment of its pathway. Arrows are two-way because the pipeline did not curate directions.

1. L-Valine:2-oxoglutarate aminotransferase, EC 2.6.1.42, 2.6.1.6
   3-methyl-2-oxobutanoate + L-glutamate <=> L-valine zwitterion + 2-oxoglutarate  (intracellular)
   Genes: PSF113_2342 or PSF113_1710 or PSF113_4858 or MetaCyc_GJXA_2363_MONOMER

2. L-Isoleucine:2-oxoglutarate aminotransferase, EC 2.6.1.42, 2.6.1.67
   2-oxoglutarate + L-isoleucine zwitterion <=> (S)-3-methyl-2-oxovalerate + L-glutamate  (intracellular)
   Genes: PSF113_2342 or PSF113_4858 or MetaCyc_GJXA_2363_MONOMER

3. L-Leucine:2-oxoglutarate aminotransferase, EC 2.6.1.42, 2.6.1.6, 2.6.1.67
   4-methyl-2-oxopentanoate + L-glutamate <=> L-leucine zwitterion + 2-oxoglutarate  (intracellular)
   Genes: PSF113_2342 or PSF113_4858 or MetaCyc_GJXA_2363_MONOMER